One subsystem of L_lactis_3A (DriesClose/Validation-PaRMMoSaHN), a genome-scale metabolic model of an organism or community that the file does not name: 7 reactions and 5 genes.

1. Acetyl-CoA:acetyl-CoA C-acetyltransferase, EC 2.3.1.16, 2.3.1.9
   2 Acetyl-CoA <=> CoA + Acetoacetyl-CoA  (cytosol)
   Genes: EABAIN_08110 or EABAIN_09725
   KEGG R00238; MetaNetX MNXR95194

2. acetyl-CoA:acetoacetyl-CoA C-acetyltransferase (thioester-hydrolysing, carboxymethyl-forming), EC 2.3.3.10, 4.1.3.5
   H2O + Acetyl-CoA + Acetoacetyl-CoA => H+ + CoA + HMG-CoA  (cytosol)
   Genes: EABAIN_08115
   KEGG R01978; MetaNetX MNXR107257

3. (R)-Mevalonate:NADP+ oxidoreductase (CoA acylating), EC 1.1.1.34
   2 H+ + 2 NADPH + HMG-CoA => 2 NADP + CoA + Mevalonic acid  (cytosol)
   Genes: EABAIN_08105
   KEGG R02082; MetaNetX MNXR107304

4. butanoyl-CoA:acetyl-CoA C-butanoyltransferase, EC 2.3.1.9, 2.3.1.16
   Acetyl-CoA + Butyryl-CoA <=> CoA + 3-Oxohexanoyl-CoA  (cytosol)
   Genes: EABAIN_08110 or EABAIN_09725
   KEGG R01177; MetaNetX MNXR95196

5. Isopentenyl phosphate isomerase, EC 5.3.3.2
   Isopentenyl phosphate <=> DMAP  (cytosol)
   Genes: EABAIN_02240

6. isopentenyl phosphate kinase, EC 2.7.4.26
   H+ + ATP + Isopentenyl phosphate <=> ADP + Isopentenyldiphosphate  (cytosol)

7. Isopentenyl-diphosphate delta3-delta2-isomerase, EC 5.3.3.2
   Isopentenyldiphosphate <=> DMAPP  (cytosol)
   Genes: EABAIN_02240
   KEGG R01123; MetaNetX MNXR100796

Subsystem: mevalonate pathway III (archaea)